AGORA2 Pseudomonas aeruginosa PAK: Respiration
Organism: Pseudomonas aeruginosa PAK
30 reactions and 28 genes.
Reactions are grouped by the subsystem they have in other AGORA2 strains.

- ADP [cytoplasm] + 4 H+ [periplasm] + phosphate [cytoplasm] -> ATP [cytoplasm] + H2O [cytoplasm] + 3 H+ [cytoplasm]. ATP synthase (four protons for one ATP), periplasmatic, no gene assigned.
- 2 Ferrocytochrome C + 2 H+ + 0.5 O2 -> 2 Ferricytochrome c + H2O in the cytoplasm. cytochrome-c oxidase (2 protons) (EC 1.9.3.1), encoded by Y880_RS27140 or Y880_RS04780 or Y880_RS04800 or Y880_RS27145 or Y880_RS04805 or Y880_RS04785 or Y880_RS04810 or Y880_RS04790 or Y880_RS06425 or Y880_RS04815 or Y880_RS04795 or Y880_RS18915 or Y880_RS27155.
- 2 Ferrocytochrome C [cytoplasm] + 6 H+ [cytoplasm] + 0.5 O2 [cytoplasm] -> 2 Ferricytochrome c [cytoplasm] + H2O [cytoplasm] + 4 H+ [periplasm]. cytochrome-c oxidase (H+/e- = 2), periplasmatic, no gene assigned.
- 2 H+ [cytoplasm] + 0.5 O2 [cytoplasm] + Ubiquinol-8 [cytoplasm] -> H2O [cytoplasm] + 2 H+ [periplasm] + Ubiquinone-8 [cytoplasm]. cytochrome oxidase bd (ubiquinol-8: 2 protons), periplasmatic, no gene assigned.
- Formate [cytoplasm] + 3 H+ [cytoplasm] + Ubiquinone-8 [cytoplasm] -> CO2 [cytoplasm] + 2 H+ [periplasm] + Ubiquinol-8 [cytoplasm]. formate dehydrogenase (quinone-8: 2 protons), periplasmatic, no gene assigned.
- Reduced FMN + Isethionic acid + O2 -> FMN + glycolaldehyde + H2O + H+ + Sulfite in the cytoplasm. FMNH2-dependent monooxygenase (EC 1.14.14.5), encoded by Y880_RS10400 or Y880_RS10410 or Y880_RS09125 or Y880_RS15335 or WP_003091910.1.
- Reduced FMN + methanesulfonate + O2 -> formaldehyde + FMN + H2O + H+ + Sulfite in the cytoplasm. FMNH2-dependent monooxygenase (methanesulfonate) (EC 1.14.14.34, 1.14.14.5, 1.14.14.), encoded by WP_003091910.1 or Y880_RS15335 or Y880_RS09125 or Y880_RS10410 or Y880_RS10400.
- ethanesulfonate + Reduced FMN + O2 -> Acetaldehyde + FMN + H2O + H+ + Sulfite in the cytoplasm. FMNH2-dependent monooxygenase (ethanesulfonate), encoded by Y880_RS09125 or WP_003091910.1 or Y880_RS15335 or Y880_RS10400 or Y880_RS10410.
- butanesulfonate + Reduced FMN + O2 -> Butanal + FMN + H2O + H+ + Sulfite in the cytoplasm. FMNH2-dependent monooxygenase (butanesulfonate) (EC 1.14.14.5), encoded by Y880_RS09125 or Y880_RS15335 or WP_003091910.1 or Y880_RS10400 or Y880_RS10410.
- Reduced FMN + hexanesulfonate + O2 -> FMN + H2O + H+ + hexanal + Sulfite in the cytoplasm. FMN-dependent monooxygenase (hexanesulfonate), encoded by Y880_RS10400 or Y880_RS10410 or Y880_RS09125 or Y880_RS15335 or WP_003091910.1.
- Reduced FMN + O2 + sulfoacetate -> FMN + glyoxylate + H2O + H+ + Sulfite in the cytoplasm. FMNH2-dependent monooxygenase (sulfoacetate), encoded by Y880_RS09125 or WP_003091910.1 or Y880_RS15335 or Y880_RS10400 or Y880_RS10410.
- 2 Fe2+ + H+ + NAD+ <-> 2 Fe3+ + NADH in the cytoplasm. Fe2 NAD oxidoreductase, encoded by Y880_RS01620.
- H+ + NADH + Riboflavin -> NAD+ + Reduced riboflavin in the cytoplasm. flavin reductase (NAD) (EC 1.5.1.36, 1.5.1.41), encoded by Y880_RS06075.
- Reduced ferredoxin + NADP+ <-> Oxidized ferredoxin + H+ + NADPH in the cytoplasm. ferredoxin oxidoreductase (EC 1.18.1.2), encoded by Y880_RS21425 or Y880_RS15090.
- Hydrogen [cytoplasm] + 2 H+ [cytoplasm] + Ubiquinone-8 [cytoplasm] -> 2 H+ [periplasm] + Ubiquinol-8 [cytoplasm]. hydrogenase (ubiquinone-8: 2 protons), periplasmatic, no gene assigned.
- H+ + NADH + Ubiquinone-8 -> NAD+ + Ubiquinol-8 in the cytoplasm. NADH dehydrogenase (ubiquinone-8 ) (EC 1.6.5.3), encoded by Y880_RS21005 or Y880_RS10885.
- 4.5 H+ [cytoplasm] + NADH [cytoplasm] + Ubiquinone-8 [cytoplasm] -> 3.5 H+ [periplasm] + NAD+ [cytoplasm] + Ubiquinol-8 [cytoplasm]. NADH dehydrogenase (ubiquinone-8 & 3.5 protons), periplasmatic, no gene assigned.
- 2 H+ [cytoplasm] + Nitrate [cytoplasm] + Ubiquinol-8 [cytoplasm] -> H2O [cytoplasm] + 2 H+ [periplasm] + Nitrite [cytoplasm] + Ubiquinone-8 [cytoplasm]. Nitrate reductase (Ubiquinol-8), periplasmatic, no gene assigned.
- 5 H+ + 3 NADH + Nitrite -> 2 H2O + 3 NAD+ + Ammonium in the cytoplasm. nitrite Reductase (NADH) (EC 1.7.1.15), encoded by 1009714.6.3606_49.peg or 1009714.6.3607_52.peg.
- 5 H+ + 3 NADPH + Nitrite -> 2 H2O + 3 NADP+ + Ammonium in the cytoplasm. Nitrite reductase (NADP) (EC 1.7.1.4), encoded by 1009714.6.3606_49.peg or 1009714.6.3607_52.peg.
- Nitrate [periplasm] + Ubiquinol-8 [cytoplasm] -> H2O [periplasm] + Nitrite [periplasm] + Ubiquinone-8 [cytoplasm]. Respiratory nitrate reductase, periplasmic (Ubiquinol), periplasmatic, no gene assigned.
- Glycerol 3-phosphate + Chinone <-> Dihydroxyacetone phosphate + Hydroquinone in the cytoplasm. sn-glycerol 3-phosphate:quinone oxidoreductase, encoded by Y880_RS23490 or WP_003098460.1.
- 4 H+ [cytoplasm] + Menaquinol 8 [cytoplasm] + 0.5 O2 [cytoplasm] -> H2O [cytoplasm] + 4 H+ [periplasm] + Menaquinone 8 [cytoplasm]. Cytochrome oxidase, proton pump (Menaquinol), periplasmatic, no gene assigned.
- H+ + Menaquinone 8 + NADH -> Menaquinol 8 + NAD+ in the cytoplasm. NADH dehydrogenase (menaquinone-8 & 0 protons) (EC 1.6.5.3), encoded by Y880_RS10885 or Y880_RS21005.
- 2 H+ [cytoplasm] + Menaquinol 8 [cytoplasm] + 0.5 O2 [cytoplasm] -> H2O [cytoplasm] + 2 H+ [periplasm] + Menaquinone 8 [cytoplasm]. cytochrome oxidase bd (menaquinol-8: 2 protons), periplasmatic, no gene assigned.
- 2 H+ [cytoplasm] + Menaquinol 8 [cytoplasm] + Nitrate [cytoplasm] -> H2O [cytoplasm] + 2 H+ [periplasm] + Menaquinone 8 [cytoplasm] + Nitrite [cytoplasm]. Nitrate reductase (Menaquinol-8), periplasmatic, no gene assigned.
- Menaquinol 8 [cytoplasm] + Nitrate [periplasm] -> H2O [periplasm] + Menaquinone 8 [cytoplasm] + Nitrite [periplasm]. Respiratory nitrate reductase, periplasmic (Menaquinol), periplasmatic, no gene assigned.
- H+ + Menaquinol 8 + Trimethylamine N-oxide -> H2O + Menaquinone 8 + trimethylamine in the cytoplasm. Trimethylamine N-oxide reductase (menaquinol 8) (EC 1.6.6.9), no gene assigned.
- 2-Demethylmenaquinone 8 + H+ + NADH -> 2-Demethylmenaquinol 8 + NAD+ in the cytoplasm. NADH dehydrogenase (demethylmenaquinone-8 & 0 protons) (EC 1.6.5.3), encoded by Y880_RS10885 or Y880_RS21005.
- 2-Demethylmenaquinol 8 + H+ + Trimethylamine N-oxide -> 2-Demethylmenaquinone 8 + H2O + trimethylamine in the cytoplasm. Trimethylamine N-oxide reductase (demethylmenaquinol 8) (EC 1.6.6.9), no gene assigned.

Genes: Y880_RS27140, Y880_RS04780, Y880_RS04800, Y880_RS27145, Y880_RS04805, Y880_RS04785, Y880_RS04810, Y880_RS04790, Y880_RS06425, Y880_RS04815, Y880_RS04795, Y880_RS18915, Y880_RS27155, Y880_RS10400, Y880_RS10410, Y880_RS09125, Y880_RS15335, WP_003091910.1, Y880_RS01620, Y880_RS06075, Y880_RS21425, Y880_RS15090, Y880_RS10885, Y880_RS21005, 1009714.6.3606_49.peg, 1009714.6.3607_52.peg, Y880_RS23490, WP_003098460.1